AGORA2 Klebsiella pneumoniae VAKPC252: Terpenoid backbone biosynthesis
Organism: Klebsiella pneumoniae VAKPC252
19 reactions and 19 genes.
Reactions are grouped by the subsystem they have in other AGORA2 strains.

reaction | equation | compartment | EC | gene rule | PMID
DXPS: 1-deoxy-D-xylulose 5-phosphate synthase | Glyceraldehyde 3-phosphate + H+ + Pyruvate -> CO2 + 1-deoxy-D-xylulose 5-phosphate | cytoplasm | 4.1.3.37 | HK40_RS15975 or WP_002891360.1 | -
DXPRIr: 1-deoxy-D-xylulose reductoisomerase, reversible | 1-deoxy-D-xylulose 5-phosphate + H+ + NADPH <-> 2-C-methyl-D-erythritol 4-phosphate + NADP+ | cytoplasm | 1.1.1.267 | HK40_RS08560 or WP_002889310.1 | -
MEPCT: 2-C-methyl-D-erythritol 4-phosphate cytidylyltransferase | 2-C-methyl-D-erythritol 4-phosphate + CTP + H+ -> 4-(cytidine 5-diphospho)-2-C-methyl-D-erythritol + Diphosphate | cytoplasm | 2.7.7.60 | WP_004151063.1 or HK40_RS07240 | -
CDPMEK: 4-(cytidine 5-diphospho)-2-C-methyl-D-erythritol kinase | 4-(cytidine 5-diphospho)-2-C-methyl-D-erythritol + ATP -> 2-phospho-4-(cytidine 5-diphospho)-2-C-methyl-D-erythritol + ADP + H+ | cytoplasm | 2.7.1.148 | HK40_RS11605 | -
MECDPS: 2-C-methyl-D-erythritol 2,4-cyclodiphosphate synthase | 2-phospho-4-(cytidine 5-diphospho)-2-C-methyl-D-erythritol -> 2-C-methyl-D-erythritol 2,4-cyclodiphosphate + CMP | cytoplasm | 4.6.1.12 | HK40_RS07235 or WP_002915113.1 | -
MECDPDH2: 2C-methyl-D-erythritol 2,4 cyclodiphosphate dehydratase | 2-C-methyl-D-erythritol 2,4-cyclodiphosphate + NADH -> 1-hydroxy-2-methyl-2-(E)-butenyl 4-diphosphate + H2O + NAD+ | cytoplasm | 1.17.7.1 | HK40_RS21105 | -
DMPPS: 1-hydroxy-2-methyl-2-(E)-butenyl 4-diphosphate reductase (dmpp) | 1-hydroxy-2-methyl-2-(E)-butenyl 4-diphosphate + H+ + NADH -> Dimethylallyl diphosphate + H2O + NAD+ | cytoplasm | 1.17.1.2 | HK40_RS18645 or WP_002887979.1 | -
DMADPMAT: Dimethylallyl-diphosphate:aspulvinone-E dimethylallyltransferase | Aspulvinone E + 2 Dimethylallyl diphosphate <-> Aspulvinone H + 2 Diphosphate | cytoplasm | - | HK40_RS05575 | -
DMPPS2r: 4-hydroxy-3-methylbut-2-enyl diphosphate reductase (NADP), reversible | 1-hydroxy-2-methyl-2-(E)-butenyl 4-diphosphate + H+ + NADPH <-> Dimethylallyl diphosphate + H2O + NADP+ | cytoplasm | 1.17.1.2 | WP_002887979.1 or HK40_RS18645 | -
LCNGDMAT: dimethylallyl-diphosphate:leachianone-G 2-dimethylallyltransferase | Dimethylallyl diphosphate + Leachianone G <-> Diphosphate + Sophoraflavanone G | cytoplasm | - | HK40_RS13530 | -
NGNDMAT: dimethylallyl-diphosphate:naringenin 8-dimethylallyltransferase | Dimethylallyl diphosphate + Naringenin <-> Flavaprenin + Diphosphate | cytoplasm | - | WP_002882914.1 or HK40_RS20160 | -
IPDPS: 1-hydroxy-2-methyl-2-(E)-butenyl 4-diphosphate reductase (ipdp) | 1-hydroxy-2-methyl-2-(E)-butenyl 4-diphosphate + H+ + NADH -> H2O + Isopentenyl diphosphate + NAD+ | cytoplasm | 1.17.1.2 | HK40_RS18645 or WP_002887979.1 | -
GGTT: geranylgeranyltranstransferase | 2-trans,6-trans,10-trans-geranylgeranyl diphosphate(3-) + Isopentenyl diphosphate -> all-trans-Pentaprenyl diphosphate + Diphosphate | cytoplasm | 2.5.1.81 | HK40_RS22820 or WP_002918380.1 | -
PPTT: trans-pentaprenyltranstransferase | Isopentenyl diphosphate + all-trans-Pentaprenyl diphosphate -> all-trans-Hexaprenyl diphosphate + Diphosphate | cytoplasm | 2.5.1.90 | WP_002918380.1 or HK40_RS22820 | -
HEXTT: trans-hexaprenyltranstransferase | all-trans-Hexaprenyl diphosphate + Isopentenyl diphosphate -> all-trans-Heptaprenyl diphosphate + Diphosphate | cytoplasm | 2.5.1.30 | HK40_RS22820 or WP_002918380.1 | -
HETT: all-trans-Heptaprenyltransferase | all-trans-Heptaprenyl diphosphate + Isopentenyl diphosphate -> all-trans-Octaprenyl diphosphate + Diphosphate | cytoplasm | 2.5.1.90 | WP_002918380.1 or HK40_RS22820 | -
IPDPS2: isopentenyl-diphosphateNAD(P)+ oxidoreductase | 1-hydroxy-2-methyl-2-(E)-butenyl 4-diphosphate + H+ + NADPH -> H2O + Isopentenyl diphosphate + NADP+ | cytoplasm | 1.17.1.2 | WP_002887979.1 or HK40_RS18645 | -
PCYSOR: S-prenyl-L-cysteine:oxygen oxidoreductase | H2O + O2 + Prenyl-L-cysteine -> L-cysteine + Hydrogen peroxide + Prenal | cytoplasm | - | WP_002886721.1 | -
SDPNPT: solanesyl-diphosphate:4-hydroxybenzoate nonaprenyltransferase | 4-hydroxybenzoate + all-trans-Nonaprenyl diphosphate; solanesyl diphosphate <-> Nonaprenyl-4-hydroxybenzoate + Diphosphate | cytoplasm | - | HK40_RS05575 | -

Genes: HK40_RS11605, HK40_RS05575, HK40_RS18645, WP_002887979.1, HK40_RS08560, WP_002889310.1, HK40_RS15975, WP_002891360.1, HK40_RS22820, WP_002918380.1, HK40_RS13530, HK40_RS21105, HK40_RS07235, WP_002915113.1, WP_004151063.1, HK40_RS07240, WP_002882914.1, HK40_RS20160, WP_002886721.1